TRPSYN-PWY2 in Serinicoccus marinus
Subsystem of Serinicoccus-marinus (paromita98/RECONSTRUCTION-OF-GENOME-SCALE-METABOLIC-MODEL), a genome-scale metabolic model of Serinicoccus marinus. It holds 8 reactions and 5 genes.

1. chorismate pyruvate-lyase (amino-accepting; anthranilate-forming), EC 4.1.3.27
   NH3 + Chorismate -> H2O + H+ + Pyruvate + Anthranilate  (cytosol)
   Genes: NZ_CP043808_1_2829714_2827903

2. N-(5-Phospho-D-ribosyl)anthranilate:pyrophosphate phosphoribosyl-transferase, EC 2.4.2.18
   PRPP + Anthranilate -> PPi + H+ + N-5-phosphoribosyl-anthranilate  (cytosol)

3. N-(5-Phospho-beta-D-ribosyl)anthranilate ketol-isomerase, EC 5.3.1.24
   N-5-phosphoribosyl-anthranilate <-> 1-(2-carboxyphenylamino)-1-deoxyribulose 5-phosphate  (cytosol)

4. 1-(2-Carboxyphenylamino)-1-deoxy-D-ribulose-5-phosphate carboxy-lyase(cyclizing), EC 4.1.1.48
   H+ + 1-(2-carboxyphenylamino)-1-deoxyribulose 5-phosphate -> H2O + CO2 + Indoleglycerol phosphate  (cytosol)
   Genes: NZ_CP043808_1_1821898_1821107

5. (1S,2R)-1-C-(indol-3-yl)glycerol 3-phosphate D-glyceraldehyde-3-phosphate-lyase, EC 4.2.1.20
   Indoleglycerol phosphate <-> indol + Glyceraldehyde3-phosphate  (cytosol)
   Genes: NZ_CP043808_1_1819812_1819099 and NZ_CP043808_1_1821035_1819881

6. L-serine hydro-lyase (adding indole; L-tryptophan-forming), EC 4.2.1.20
   L-Serine + indol -> H2O + L-Tryptophan  (cytosol)
   Genes: NZ_CP043808_1_1819812_1819099 and NZ_CP043808_1_1821032_1819878

7. L-serine hydro-lyase [adding 1-C-(indol-3-yl)glycerol 3-phosphate; L-tryptophan and glyceraldehyde-3-phosphate-forming], EC 4.2.1.20
   L-Serine + Indoleglycerol phosphate -> H2O + L-Tryptophan + Glyceraldehyde3-phosphate  (cytosol)
   Genes: NZ_CP043808_1_1819812_1819099 and NZ_CP043808_1_1821035_1819881

8. Chorismate pyruvate-lyase (amino-accepting), EC 4.1.3.27
   L-Glutamine + Chorismate -> H+ + Pyruvate + L-Glutamate + Anthranilate  (cytosol)
   Genes: NZ_CP043808_1_2829714_2827903